AGORA2 Blautia nov ERR2221170: Starch and sucrose metabolism
Organism: Blautia nov ERR2221170
17 reactions and 13 genes.

reaction | equation | compartment | EC | gene rule | PMID
Maltodextrin glucosidase (dextrin) | Dextrin + 5 H2O => 6 D-glucose | cytosol | 3.2.1.20 | ERR2221170.contigs.RAST.CDS.510 or ERR2221170.contigs.RAST.CDS.3631 | -
beta-fructofuranosidase | H2O + Sucrose 6-phosphate => D-Fructose + D-Glucose 6-phosphate | cytosol | 3.2.1.26 | ERR2221170.contigs.RAST.CDS.699 or ERR2221170.contigs.RAST.CDS.2703 or ERR2221170.contigs.RAST.CDS.1260 | -
glycogen synthase (ADPGlc) | ADP alpha-D-glucoside(2-) => ADP + Glycogen + H+ | cytosol | 2.4.1.21 | ERR2221170.contigs.RAST.CDS.2322 | -
glycogen phosphorylase | Glycogen + phosphate => D-Glucose 1-phosphate | cytosol | - | ERR2221170.contigs.RAST.CDS.3185 or ERR2221170.contigs.RAST.CDS.3634 | -
Glucose-1-phosphate cytidylyltransferase (EC 2.7.7.33) | CTP + D-Glucose 1-phosphate + H+ <=> CDPglucose + Diphosphate | cytosol | 2.7.7.33 | ERR2221170.contigs.RAST.CDS.558 | -
Isomaltose 6-alpha-D-glucanohydrolase | H2O + Isomaltose, Brachiose => 2 D-glucose | cytosol | 3.2.1.10 | ERR2221170.contigs.RAST.CDS.3631 or ERR2221170.contigs.RAST.CDS.510 | -
Amylomaltase (maltotriose) | Maltose + maltotriose => D-glucose + Maltotetraose | cytosol | 2.4.1.25 | ERR2221170.contigs.RAST.CDS.3633 or ERR2221170.contigs.RAST.CDS.2305 or ERR2221170.contigs.RAST.CDS.3597 | -
Amylomaltase (maltotetraose) | Maltose + Maltotetraose => D-glucose + maltopentaose | cytosol | 2.4.1.25 | ERR2221170.contigs.RAST.CDS.3633 or ERR2221170.contigs.RAST.CDS.2305 or ERR2221170.contigs.RAST.CDS.3597 | -
Amylomaltase (maltopentaose) | Maltose + maltopentaose => D-glucose + Maltohexaose | cytosol | 2.4.1.25 | ERR2221170.contigs.RAST.CDS.3597 or ERR2221170.contigs.RAST.CDS.2305 or ERR2221170.contigs.RAST.CDS.3633 | -
Amylomaltase (maltohexaose) | Maltose + Maltohexaose => D-glucose + maltoheptaose | cytosol | 2.4.1.25 | ERR2221170.contigs.RAST.CDS.2305 or ERR2221170.contigs.RAST.CDS.3597 or ERR2221170.contigs.RAST.CDS.3633 | -
Maltodextrin glucosidase (maltoheptaose) | H2O + maltoheptaose => D-glucose + Maltohexaose | cytosol | 3.2.1.1 | ERR2221170.contigs.RAST.CDS.3631 or ERR2221170.contigs.RAST.CDS.510 | -
Maltodextrin glucosidase (maltohexaose) | H2O + Maltohexaose => D-glucose + maltopentaose | cytosol | 3.2.1.1 | ERR2221170.contigs.RAST.CDS.3631 or ERR2221170.contigs.RAST.CDS.510 | -
Maltodextrin glucosidase (maltopentaose) | H2O + maltopentaose => D-glucose + Maltotetraose | cytosol | 3.2.1.1 | ERR2221170.contigs.RAST.CDS.3631 or ERR2221170.contigs.RAST.CDS.510 | -
Maltodextrin glucosidase (maltotetraose) | H2O + Maltotetraose => D-glucose + maltotriose | cytosol | 3.2.1.1 | ERR2221170.contigs.RAST.CDS.510 or ERR2221170.contigs.RAST.CDS.3631 | -
Maltodextrin Glucosidase (Maltotriose) | H2O + maltotriose => D-glucose + Maltose | cytosol | 3.2.1.20 | ERR2221170.contigs.RAST.CDS.510 or ERR2221170.contigs.RAST.CDS.3631 | -
Alpha-Glucosidase | H2O + Maltose => 2 D-glucose | cytosol | 3.2.1.20 | ERR2221170.contigs.RAST.CDS.510 or ERR2221170.contigs.RAST.CDS.3631 | -
maltose O-acetyltransferase | Acetyl-CoA + Maltose <=> Acetyl-maltose + CoA | cytosol | 2.3.1.79 | ERR2221170.contigs.RAST.CDS.227 | -

Genes: ERR2221170.contigs.RAST.CDS.3633, ERR2221170.contigs.RAST.CDS.2305, ERR2221170.contigs.RAST.CDS.3597, ERR2221170.contigs.RAST.CDS.510, ERR2221170.contigs.RAST.CDS.3631, ERR2221170.contigs.RAST.CDS.699, ERR2221170.contigs.RAST.CDS.2703, ERR2221170.contigs.RAST.CDS.1260, ERR2221170.contigs.RAST.CDS.558, ERR2221170.contigs.RAST.CDS.3185, ERR2221170.contigs.RAST.CDS.3634, ERR2221170.contigs.RAST.CDS.2322, ERR2221170.contigs.RAST.CDS.227